Citric acid cycle in Enterococcus sp GMD5E
Subsystem of AGORA2 Enterococcus sp GMD5E, a genome-scale metabolic model of Enterococcus sp GMD5E, version 2.01. It holds 5 reactions and 2 genes.

1. fumarate reductase, EC 1.3.99.1
   Fumarate + Menaquinol 8 → Menaquinone 8 + Succinate  (cytosol)

2. fumarate reductase, EC 1.3.99.1
   2-Demethylmenaquinol 8 + Fumarate → 2-Demethylmenaquinone 8 + Succinate  (cytosol)

3. fumarate reductase, EC 1.3.99.1
   Fumarate + Ubiquinol-8 → Ubiquinone-8 + Succinate  (cytosol)

4. malic enzyme (NAD), EC 1.1.1.38
   L-malate + NAD+ → CO2 + NADH + Pyruvate  (cytosol)
   Genes: GMD5E_RS16320

5. phosphoenolpyruvate carboxykinase, EC 4.1.1.49
   ATP + Oxaloacetate ⇌ ADP + CO2 + Phosphoenolpyruvate  (cytosol)
   Genes: GMD5E_RS20720

Genes: GMD5E_RS16320, GMD5E_RS20720